UMP biosynthesis II in an organism or community that the file does not name
Subsystem of Leptolyngbya_sp.O-77 (paromita98/RECONSTRUCTION-OF-GENOME-SCALE-METABOLIC-MODEL), a genome-scale metabolic model of an organism or community that the file does not name. It holds 6 reactions and 6 genes.

1. hydrogen-carbonate:L-glutamine amido-ligase (ADP-forming, carbamate-phosphorylating), EC 6.3.5.5, 2.7.2.9
   H2O + 2 ATP + L-Glutamine + H2CO3 => Phosphate + 2 H+ + 2 ADP + L-Glutamate + Carbamoylphosphate  (cytosol)
   Genes: NZ_AP017367_1_1742172_1741045 and NZ_AP017367_1_739502_742768

2. Orotidine-5'-phosphate:diphosphate phospho-alpha-D-ribosyl-transferase, EC 2.4.2.10
   PRPP + Orotate => PPi + H+ + Orotidylic acid  (cytosol)
   Genes: NZ_AP017367_1_5165516_5166082

3. orotidine-5'-phosphate carboxy-lyase (UMP-forming), EC 4.1.1.23
   H+ + Orotidylic acid => CO2 + UMP  (cytosol)
   Genes: NZ_AP017367_1_4900684_4899980

4. (S)-Dihydroorotate amidohydrolase, EC 3.5.2.3
   H2O + S-Dihydroorotate <=> H+ + N-Carbamoyl-L-aspartate  (cytosol)
   Genes: NZ_AP017367_1_3527195_3525933 or NZ_AP017367_1_4345619_4346887

5. rxn07456, EC 6.3.5.5, 2.7.2.9
   NH3 + 2 ATP + H2CO3 => Phosphate + 2 H+ + 2 ADP + Carbamoylphosphate  (cytosol)
   Genes: NZ_AP017367_1_1742172_1741045 and NZ_AP017367_1_739502_742768

6. 5-fluorouridine monophosphate:diphosphate phospho-alpha-D-ribosyl-transferase, EC 2.4.2.10
   PRPP + 5-FU => PPi + 5-Fluorouridine monophosphate  (cytosol)
   Genes: NZ_AP017367_1_5165516_5166082

Genes: NZ_AP017367_1_1742172_1741045, NZ_AP017367_1_739502_742768, NZ_AP017367_1_4900684_4899980, NZ_AP017367_1_5165516_5166082, NZ_AP017367_1_3527195_3525933, NZ_AP017367_1_4345619_4346887